Fatty acid synthesis in Salmonella enterica subsp enterica serovar Enteritidis str 648904 3 6
Subsystem of AGORA2 Salmonella enterica subsp enterica serovar Enteritidis str 648904 3 6, a genome-scale metabolic model of Salmonella enterica subsp enterica serovar Enteritidis str 648904 3 6, version 2.01. It holds 114 reactions and 6 genes.

1. 2-methylpropionyl-ACPmalonyl-[acyl-carrier-protein] C-acyltransferase (decarboxylating), EC 2.3.1.41
   2-methylpropionyl-ACP,isobutyryl-ACP + proton + Malonyl-[acyl-carrier protein] => 4-methyl-3-oxo-pentanoyl-ACP + acyl carrier protein + Carbon dioxide  (cytosol)
   Genes: SEEE0436_RS38920 and unknown gene
   MetaNetX MNXR47568

2. 3-methylbutanoyl-ACPmalonyl-[acyl-carrier-protein] C-acyltransferase (decarboxylating), EC 2.3.1.41
   3-methylbutanoyl-ACP,isovaleryl-ACP + proton + Malonyl-[acyl-carrier protein] => 5-methyl-3-oxo-hexanoyl-ACP + acyl carrier protein + Carbon dioxide  (cytosol)
   Genes: SEEE0436_RS38920 and unknown gene
   MetaNetX MNXR47561

3. 5-methyl-3-oxo-hexanoyl-ACPNADP+ oxidoreductase, EC 1.1.1.100
   5-methyl-3-oxo-hexanoyl-ACP + proton + Nicotinamide adenine dinucleotide phosphate - reduced <=> 5-methyl-3-hydroxy-hexanoyl-ACP + Nicotinamide adenine dinucleotide phosphate  (cytosol)
   MetaNetX MNXR27659

4. 5-methyl-3-hydroxy-hexanoyl-ACP hydro-lyase, EC 4.2.1.59
   5-methyl-3-hydroxy-hexanoyl-ACP => 5-methyl-trans-hex-2-enoyl-ACP + Water  (cytosol)
   MetaNetX MNXR27660

5. 5-methyl-trans-hex-2-enoyl-ACPNAD+ oxidoreductase (A-specific), EC 1.3.1.9
   5-methyl-trans-hex-2-enoyl-ACP + proton + Nicotinamide adenine dinucleotide - reduced => 5-methyl-hexanoyl-ACP + Nicotinamide adenine dinucleotide  (cytosol)
   Genes: SEEE0436_RS43805
   MetaNetX MNXR27713

6. 5-methyl-hexanoyl-ACPmalonyl-[acyl-carrier-protein] C-acyltransferase (decarboxylating), EC 2.3.1.41
   5-methyl-hexanoyl-ACP + proton + Malonyl-[acyl-carrier protein] => 7-methyl-3-oxo-octanoyl-ACP + acyl carrier protein + Carbon dioxide  (cytosol)
   Genes: unknown gene and SEEE0436_RS38920
   MetaNetX MNXR47562

7. 7-methyl-3-oxo-octanoyl-ACPNADP+ oxidoreductase, EC 1.1.1.100
   7-methyl-3-oxo-octanoyl-ACP + proton + Nicotinamide adenine dinucleotide phosphate - reduced <=> 7-methyl-3-hydroxy-octanoyl-ACP + Nicotinamide adenine dinucleotide phosphate  (cytosol)
   MetaNetX MNXR27663

8. 7-methyl-3-hydroxy-octanoyl-ACP hydro-lyase, EC 4.2.1.59
   7-methyl-3-hydroxy-octanoyl-ACP => 7-methyl-trans-oct-2-enoyl-ACP + Water  (cytosol)
   MetaNetX MNXR27664

9. 7-methyl-trans-oct-2-enoyl-ACPNAD+ oxidoreductase (A-specific), EC 1.3.1.9
   7-methyl-trans-oct-2-enoyl-ACP + proton + Nicotinamide adenine dinucleotide - reduced => 7-methyl-octanoyl-ACP + Nicotinamide adenine dinucleotide  (cytosol)
   Genes: SEEE0436_RS43805
   MetaNetX MNXR27714

10. 7-methyl-octanoyl-ACPmalonyl-[acyl-carrier-protein] C-acyltransferase (decarboxylating), EC 2.3.1.41
   7-methyl-octanoyl-ACP + proton + Malonyl-[acyl-carrier protein] => 9-methyl-3-oxo-decanoyl-ACP + acyl carrier protein + Carbon dioxide  (cytosol)
   Genes: unknown gene and SEEE0436_RS38920
   MetaNetX MNXR47563

11. 9-methyl-3-oxo-decanoyl-ACPNADP+ oxidoreductase, EC 1.1.1.100
   9-methyl-3-oxo-decanoyl-ACP + proton + Nicotinamide adenine dinucleotide phosphate - reduced <=> 9-methyl-3-hydroxy-decanoyl-ACP + Nicotinamide adenine dinucleotide phosphate  (cytosol)
   MetaNetX MNXR27667

12. 9-methyl-3-hydroxy-decanoyl-ACP hydro-lyase, EC 4.2.1.59
   9-methyl-3-hydroxy-decanoyl-ACP => 9-methyl-trans-dec-2-enoyl-ACP + Water  (cytosol)
   MetaNetX MNXR27668

13. 9-methyl-trans-dec-2-enoyl-ACPNAD+ oxidoreductase (A-specific), EC 1.3.1.9
   9-methyl-trans-dec-2-enoyl-ACP + proton + Nicotinamide adenine dinucleotide - reduced => 9-methyl-decanoyl-ACP + Nicotinamide adenine dinucleotide  (cytosol)
   Genes: SEEE0436_RS43805
   MetaNetX MNXR27715

14. 9-methyl-decanoyl-ACPmalonyl-[acyl-carrier-protein] C-acyltransferase (decarboxylating), EC 2.3.1.41
   9-methyl-decanoyl-ACP + proton + Malonyl-[acyl-carrier protein] => 11-methyl-3-oxo-dodecanoyl-ACP + acyl carrier protein + Carbon dioxide  (cytosol)
   Genes: SEEE0436_RS38920 and unknown gene
   MetaNetX MNXR47564

15. 11-methyl-3-oxo-dodecanoyl-ACPNADP+ oxidoreductase, EC 1.1.1.100
   11-methyl-3-oxo-dodecanoyl-ACP + proton + Nicotinamide adenine dinucleotide phosphate - reduced <=> 11-methyl-3-hydroxy-dodecanoyl-ACP + Nicotinamide adenine dinucleotide phosphate  (cytosol)
   MetaNetX MNXR27671

16. 11-methyl-3-hydroxy-dodecanoyl-ACP hydro-lyase, EC 4.2.1.59
   11-methyl-3-hydroxy-dodecanoyl-ACP => 11-methyl-trans-dodec-2-enoyl-ACP + Water  (cytosol)
   MetaNetX MNXR27672

17. 11-methyl-trans-dodec-2-enoyl-ACPNAD+ oxidoreductase (A-specific), EC 1.3.1.9
   11-methyl-trans-dodec-2-enoyl-ACP + proton + Nicotinamide adenine dinucleotide - reduced => 11-methyl-dodecanoyl-ACP + Nicotinamide adenine dinucleotide  (cytosol)
   Genes: SEEE0436_RS43805
   MetaNetX MNXR27716

18. 11-methyl-dodecanoyl-ACPmalonyl-[acyl-carrier-protein] C-acyltransferase (decarboxylating), EC 2.3.1.41
   11-methyl-dodecanoyl-ACP + proton + Malonyl-[acyl-carrier protein] => 13-methyl-3-oxo-tetra-decanoyl-ACP + acyl carrier protein + Carbon dioxide  (cytosol)
   Genes: unknown gene and SEEE0436_RS38920
   MetaNetX MNXR47565

19. 13-methyl-3-oxo-tetra-decanoyl-ACPNADP+ oxidoreductase, EC 1.1.1.100
   13-methyl-3-oxo-tetra-decanoyl-ACP + proton + Nicotinamide adenine dinucleotide phosphate - reduced <=> 13-methyl-3-hydroxy-tetra-decanoyl-ACP + Nicotinamide adenine dinucleotide phosphate  (cytosol)
   MetaNetX MNXR27675

20. 13-methyl-3-hydroxy-tetra-decanoyl-ACP hydro-lyase, EC 4.2.1.59
   13-methyl-3-hydroxy-tetra-decanoyl-ACP => 13-methyl-trans-tetra-dec-2-enoyl-ACP + Water  (cytosol)
   MetaNetX MNXR27676

21. 13-methyl-trans-tetra-dec-2-enoyl-ACPNAD+ oxidoreductase (A-specific), EC 1.3.1.9
   13-methyl-trans-tetra-dec-2-enoyl-ACP + proton + Nicotinamide adenine dinucleotide - reduced => 13-methyl-tetra-decanoyl-ACP + Nicotinamide adenine dinucleotide  (cytosol)
   Genes: SEEE0436_RS43805
   MetaNetX MNXR27717

22. 13-methyl-tetra-decanoyl-ACPmalonyl-[acyl-carrier-protein] C-acyltransferase (decarboxylating), EC 2.3.1.41
   13-methyl-tetra-decanoyl-ACP + proton + Malonyl-[acyl-carrier protein] => 15-methyl-3-oxo-hexa-decanoyl-ACP + acyl carrier protein + Carbon dioxide  (cytosol)
   Genes: SEEE0436_RS38920 and unknown gene
   MetaNetX MNXR47566

23. 15-methyl-3-oxo-hexa-decanoyl-ACPNADP+ oxidoreductase, EC 1.1.1.100
   15-methyl-3-oxo-hexa-decanoyl-ACP + proton + Nicotinamide adenine dinucleotide phosphate - reduced <=> 15-methyl-3-hydroxy-hexa-decanoyl-ACP + Nicotinamide adenine dinucleotide phosphate  (cytosol)
   MetaNetX MNXR27679

24. 15-methyl-3-hydroxy-hexa-decanoyl-ACP hydro-lyase, EC 4.2.1.59
   15-methyl-3-hydroxy-hexa-decanoyl-ACP => 15-methyl-trans-hexa-dec-2-enoyl-ACP + Water  (cytosol)
   MetaNetX MNXR27680

25. 15-methyl-trans-hexa-dec-2-enoyl-ACPNAD+ oxidoreductase (A-specific), EC 1.3.1.9
   15-methyl-trans-hexa-dec-2-enoyl-ACP + proton + Nicotinamide adenine dinucleotide - reduced => 15-methyl-hexa-decanoyl-ACP + Nicotinamide adenine dinucleotide  (cytosol)
   Genes: SEEE0436_RS43805
   MetaNetX MNXR27718

26. 4-methyl-3-oxo-hexanoyl-ACPmalonyl-[acyl-carrier-protein] C-acyltransferase (decarboxylating), EC 2.3.1.41
   2-methylbutanoyl-ACP,2-methylbutyryl-ACP + proton + Malonyl-[acyl-carrier protein] => 4-methyl-3-oxo-hexanoyl-ACP + acyl carrier protein + Carbon dioxide  (cytosol)
   Genes: SEEE0436_RS38920 and unknown gene
   MetaNetX MNXR47554

27. 4-methyl-3-oxo-hexanoyl-ACPNADP+ oxidoreductase, EC 1.1.1.100
   4-methyl-3-oxo-hexanoyl-ACP + proton + Nicotinamide adenine dinucleotide phosphate - reduced <=> 4-methyl-3-hydroxy-hexanoyl-ACP + Nicotinamide adenine dinucleotide phosphate  (cytosol)
   MetaNetX MNXR27634

28. 4-methyl-3-hydroxy-hexanoyl-ACP hydro-lyase, EC 4.2.1.59
   4-methyl-3-hydroxy-hexanoyl-ACP => 4-methyl-trans-hex-2-enoyl-ACP + Water  (cytosol)
   MetaNetX MNXR27635

29. 4-methyl-trans-hex-2-enoyl-ACPNAD+ oxidoreductase (A-specific), EC 1.3.1.9
   4-methyl-trans-hex-2-enoyl-ACP + proton + Nicotinamide adenine dinucleotide - reduced => 4-methyl-hexanoyl-ACP + Nicotinamide adenine dinucleotide  (cytosol)
   Genes: SEEE0436_RS43805
   MetaNetX MNXR27707

30. 4-methyl-hexanoyl-ACPmalonyl-[acyl-carrier-protein] C-acyltransferase (decarboxylating), EC 2.3.1.41
   4-methyl-hexanoyl-ACP + proton + Malonyl-[acyl-carrier protein] => 6-methyl-3-oxo-octanoyl-ACP + acyl carrier protein + Carbon dioxide  (cytosol)
   Genes: unknown gene and SEEE0436_RS38920
   MetaNetX MNXR47555

31. 6-methyl-3-oxo-octanoyl-ACPNADP+ oxidoreductase, EC 1.1.1.100
   6-methyl-3-oxo-octanoyl-ACP + proton + Nicotinamide adenine dinucleotide phosphate - reduced <=> 6-methyl-3-hydroxy-octanoyl-ACP + Nicotinamide adenine dinucleotide phosphate  (cytosol)
   MetaNetX MNXR27638

32. 6-methyl-3-hydroxy-octanoyl-ACP hydro-lyase, EC 4.2.1.59
   6-methyl-3-hydroxy-octanoyl-ACP => 6-methyl-trans-oct-2-enoyl-ACP + Water  (cytosol)
   MetaNetX MNXR27639

33. 6-methyl-trans-oct-2-enoyl-ACPNAD+ oxidoreductase (A-specific), EC 1.3.1.9
   6-methyl-trans-oct-2-enoyl-ACP + proton + Nicotinamide adenine dinucleotide - reduced => 6-methyl-octanoyl-ACP + Nicotinamide adenine dinucleotide  (cytosol)
   Genes: SEEE0436_RS43805
   MetaNetX MNXR27708

34. 6-methyl-octanoyl-ACPmalonyl-[acyl-carrier-protein] C-acyltransferase (decarboxylating), EC 2.3.1.41
   6-methyl-octanoyl-ACP + proton + Malonyl-[acyl-carrier protein] => 8-methyl-3-oxo-decanoyl-ACP + acyl carrier protein + Carbon dioxide  (cytosol)
   Genes: SEEE0436_RS38920 and unknown gene
   MetaNetX MNXR47556

35. 8-methyl-3-oxo-decanoyl-ACPNADP+ oxidoreductase, EC 1.1.1.100
   8-methyl-3-oxo-decanoyl-ACP + proton + Nicotinamide adenine dinucleotide phosphate - reduced <=> 8-methyl-3-hydroxy-decanoyl-ACP + Nicotinamide adenine dinucleotide phosphate  (cytosol)
   MetaNetX MNXR27642

36. 8-methyl-3-hydroxy-decanoyl-ACP hydro-lyase, EC 4.2.1.59
   8-methyl-3-hydroxy-decanoyl-ACP => 8-methyl-trans-dec-2-enoyl-ACP + Water  (cytosol)
   MetaNetX MNXR27643

37. 8-methyl-trans-dec-2-enoyl-ACPNAD+ oxidoreductase (A-specific), EC 1.3.1.9
   8-methyl-trans-dec-2-enoyl-ACP + proton + Nicotinamide adenine dinucleotide - reduced => 8-methyl-decanoyl-ACP + Nicotinamide adenine dinucleotide  (cytosol)
   Genes: SEEE0436_RS43805
   MetaNetX MNXR27709

38. 8-methyl-decanoyl-ACPmalonyl-[acyl-carrier-protein] C-acyltransferase (decarboxylating), EC 2.3.1.41
   8-methyl-decanoyl-ACP + proton + Malonyl-[acyl-carrier protein] => 10-methyl-3-oxo-dodecanoyl-ACP + acyl carrier protein + Carbon dioxide  (cytosol)
   Genes: SEEE0436_RS38920 and unknown gene
   MetaNetX MNXR47557

39. 10-methyl-3-oxo-dodecanoyl-ACPNADP+ oxidoreductase, EC 1.1.1.100
   10-methyl-3-oxo-dodecanoyl-ACP + proton + Nicotinamide adenine dinucleotide phosphate - reduced <=> 10-methyl-3-hydroxy-dodecanoyl-ACP + Nicotinamide adenine dinucleotide phosphate  (cytosol)
   MetaNetX MNXR27646

40. 10-methyl-3-hydroxy-dodecanoyl-ACP hydro-lyase, EC 4.2.1.59
   10-methyl-3-hydroxy-dodecanoyl-ACP => 10-methyl-trans-dodec-2-enoyl-ACP + Water  (cytosol)
   MetaNetX MNXR27647

41. 10-methyl-trans-dodec-2-enoyl-ACPNAD+ oxidoreductase (A-specific), EC 1.3.1.9
   10-methyl-trans-dodec-2-enoyl-ACP + proton + Nicotinamide adenine dinucleotide - reduced => 10-methyl-dodecanoyl-ACP + Nicotinamide adenine dinucleotide  (cytosol)
   Genes: SEEE0436_RS43805
   MetaNetX MNXR27710

42. 10-methyl-dodecanoyl-ACPmalonyl-[acyl-carrier-protein] C-acyltransferase (decarboxylating), EC 2.3.1.41
   10-methyl-dodecanoyl-ACP + proton + Malonyl-[acyl-carrier protein] => 12-methyl-3-oxo-tetra-decanoyl-ACP + acyl carrier protein + Carbon dioxide  (cytosol)
   Genes: SEEE0436_RS38920 and unknown gene
   MetaNetX MNXR47558

43. 12-methyl-3-oxo-tetra-decanoyl-ACPNADP+ oxidoreductase, EC 1.1.1.100
   12-methyl-3-oxo-tetra-decanoyl-ACP + proton + Nicotinamide adenine dinucleotide phosphate - reduced <=> 12-methyl-3-hydroxy-tetra-decanoyl-ACP + Nicotinamide adenine dinucleotide phosphate  (cytosol)
   MetaNetX MNXR27650

44. 12-methyl-3-hydroxy-tetra-decanoyl-ACP hydro-lyase, EC 4.2.1.59
   12-methyl-3-hydroxy-tetra-decanoyl-ACP => 12-methyl-trans-tetra-dec-2-enoyl-ACP + Water  (cytosol)
   MetaNetX MNXR27651

45. 12-methyl-trans-tetra-dec-2-enoyl-ACPNAD+ oxidoreductase (A-specific), EC 1.3.1.9
   12-methyl-trans-tetra-dec-2-enoyl-ACP + proton + Nicotinamide adenine dinucleotide - reduced => 12-methyl-tetra-decanoyl-ACP + Nicotinamide adenine dinucleotide  (cytosol)
   Genes: SEEE0436_RS43805
   MetaNetX MNXR27711

46. 12-methyl-tetra-decanoyl-ACPmalonyl-[acyl-carrier-protein] C-acyltransferase (decarboxylating), EC 2.3.1.41
   12-methyl-tetra-decanoyl-ACP + proton + Malonyl-[acyl-carrier protein] => 14-methyl-3-oxo-hexa-decanoyl-ACP + acyl carrier protein + Carbon dioxide  (cytosol)
   Genes: SEEE0436_RS38920 and unknown gene
   MetaNetX MNXR47559

47. 14-methyl-3-oxo-hexa-decanoyl-ACPNADP+ oxidoreductase, EC 1.1.1.100
   14-methyl-3-oxo-hexa-decanoyl-ACP + proton + Nicotinamide adenine dinucleotide phosphate - reduced <=> 14-methyl-3-hydroxy-hexa-decanoyl-ACP + Nicotinamide adenine dinucleotide phosphate  (cytosol)
   MetaNetX MNXR27654

48. 14-methyl-3-hydroxy-hexa-decanoyl-ACP hydro-lyase, EC 4.2.1.59
   14-methyl-3-hydroxy-hexa-decanoyl-ACP => 14-methyl-trans-hexa-dec-2-enoyl-ACP + Water  (cytosol)
   MetaNetX MNXR27655

49. 14-methyl-trans-hexa-dec-2-enoyl-ACPNAD+ oxidoreductase (A-specific), EC 1.3.1.9
   14-methyl-trans-hexa-dec-2-enoyl-ACP + proton + Nicotinamide adenine dinucleotide - reduced => 14-methyl-hexa-decanoyl-ACP + Nicotinamide adenine dinucleotide  (cytosol)
   Genes: SEEE0436_RS43805
   MetaNetX MNXR27712

50. 10-methyl-trans-undec-2-enoyl-ACPNAD+ oxidoreductase (A-specific), EC 1.3.1.9
   10-methyl-trans-undec-2-enoyl-ACP + proton + Nicotinamide adenine dinucleotide - reduced => 10-methyl-undecanoyl-ACP + Nicotinamide adenine dinucleotide  (cytosol)
   Genes: SEEE0436_RS43805
   MetaNetX MNXR27722

51. 10-methyl-undecanoyl-ACPmalonyl-[acyl-carrier-protein] C-acyltransferase (decarboxylating), EC 2.3.1.41
   10-methyl-undecanoyl-ACP + proton + Malonyl-[acyl-carrier protein] => 12-methyl-3-oxo-tridecanoyl-ACP + acyl carrier protein + Carbon dioxide  (cytosol)
   Genes: SEEE0436_RS38920 and unknown gene
   MetaNetX MNXR47572

52. 12-methyl-trans-tridec-2-enoyl-ACPNAD+ oxidoreductase (A-specific), EC 1.3.1.9
   12-methyl-trans-tridec-2-enoyl-ACP + proton + Nicotinamide adenine dinucleotide - reduced => 12-methyl-tridecanoyl-ACP + Nicotinamide adenine dinucleotide  (cytosol)
   Genes: SEEE0436_RS43805
   MetaNetX MNXR27723

53. 12-methyl-tridecanoyl-ACPmalonyl-[acyl-carrier-protein] C-acyltransferase (decarboxylating), EC 2.3.1.41
   12-methyl-tridecanoyl-ACP + proton + Malonyl-[acyl-carrier protein] => 14-methyl-3-oxo-pentadecanoyl-ACP + acyl carrier protein + Carbon dioxide  (cytosol)
   Genes: SEEE0436_RS38920 and unknown gene
   MetaNetX MNXR47573

54. 14-methyl-trans-pentadec-2-enoyl-ACPNAD+ oxidoreductase (A-specific), EC 1.3.1.9
   14-methyl-trans-pentadec-2-enoyl-ACP + proton + Nicotinamide adenine dinucleotide - reduced => 14-methyl-pentadecanoyl-ACP + Nicotinamide adenine dinucleotide  (cytosol)
   Genes: SEEE0436_RS43805
   MetaNetX MNXR27724

55. 4-methyl-trans-pent-2-enoyl-ACPNAD+ oxidoreductase (A-specific), EC 1.3.1.9
   4-methyl-trans-pent-2-enoyl-ACP + proton + Nicotinamide adenine dinucleotide - reduced => 4-methyl-pentanoyl-ACP + Nicotinamide adenine dinucleotide  (cytosol)
   Genes: SEEE0436_RS43805
   MetaNetX MNXR27719

56. 4-methyl-pentanoyl-ACPmalonyl-[acyl-carrier-protein] C-acyltransferase (decarboxylating), EC 2.3.1.41
   4-methyl-pentanoyl-ACP + proton + Malonyl-[acyl-carrier protein] => 6-methyl-3-oxo-heptanoyl-ACP + acyl carrier protein + Carbon dioxide  (cytosol)
   Genes: SEEE0436_RS38920 and unknown gene
   MetaNetX MNXR47569

57. 6-methyl-trans-hept-2-enoyl-ACPNAD+ oxidoreductase (A-specific), EC 1.3.1.9
   6-methyl-trans-hept-2-enoyl-ACP + proton + Nicotinamide adenine dinucleotide - reduced => 6-methyl-heptanoyl-ACP + Nicotinamide adenine dinucleotide  (cytosol)
   Genes: SEEE0436_RS43805
   MetaNetX MNXR27720

58. 6-methyl-heptanoyl-ACPmalonyl-[acyl-carrier-protein] C-acyltransferase (decarboxylating), EC 2.3.1.41
   6-methyl-heptanoyl-ACP + proton + Malonyl-[acyl-carrier protein] => 8-methyl-3-oxo-nonanoyl-ACP + acyl carrier protein + Carbon dioxide  (cytosol)
   Genes: unknown gene and SEEE0436_RS38920
   MetaNetX MNXR47570

59. 8-methyl-trans-non-2-enoyl-ACPNAD+ oxidoreductase (A-specific), EC 1.3.1.9
   8-methyl-trans-non-2-enoyl-ACP + proton + Nicotinamide adenine dinucleotide - reduced => 8-methyl-nonanoyl-ACP + Nicotinamide adenine dinucleotide  (cytosol)
   Genes: SEEE0436_RS43805
   MetaNetX MNXR27721

60. 8-methyl-nonanoyl-ACPmalonyl-[acyl-carrier-protein] C-acyltransferase (decarboxylating), EC 2.3.1.41
   8-methyl-nonanoyl-ACP + proton + Malonyl-[acyl-carrier protein] => 10-methyl-3-oxo-undecanoyl-ACP + acyl carrier protein + Carbon dioxide  (cytosol)
   Genes: SEEE0436_RS38920 and unknown gene
   MetaNetX MNXR47571

61. 3-hydroxyacyl-CoA dehydratase (3-hydroxyisobutyryl-CoA), EC 4.2.1.17
   2-Methylprop-2-enoyl-CoA + Water => (S)-3-Hydroxyisobutyryl-CoA  (cytosol)
   Genes: SEEE0436_RS28085
   MetaNetX MNXR32870

62. 2-Methylprop-2-enoyl-CoA (2-Methylbut-2-enoyl-CoA), EC 4.2.1.17
   2-methylcrotonoyl-CoA(4-) + Water <=> (2S,3S)-3-hydroxy-2-methylbutanoyl-CoA(4-)  (cytosol)
   Genes: SEEE0436_RS28085
   MetaNetX MNXR1873

63. 3-hydroxyacyl-CoA dehydrogenase (2-Methylacetoacetyl-CoA), EC 1.1.1.35
   (2S,3S)-3-hydroxy-2-methylbutanoyl-CoA(4-) + Nicotinamide adenine dinucleotide <=> 2-methylacetoacetyl-CoA(4-) + proton + Nicotinamide adenine dinucleotide - reduced  (cytosol)
   Genes: (unknown gene and SEEE0436_RS28085) or SEEE0436_RS28085
   MetaNetX MNXR2909

64. 3-hydroxyacyl-CoA dehydrogenase (acetoacetyl-CoA), EC 1.1.1.35
   Acetoacetyl-CoA + proton + Nicotinamide adenine dinucleotide - reduced <=> (S)-3-hydroxybutanoyl-CoA(4-) + Nicotinamide adenine dinucleotide  (cytosol)
   Genes: (SEEE0436_RS28085 and unknown gene) or SEEE0436_RS28085
   MetaNetX MNXR2899

65. 3-hydroxyacyl-CoA dehydratase (3-hydroxybutanoyl-CoA), EC 4.2.1.17
   (S)-3-hydroxybutanoyl-CoA(4-) <=> crotonoyl-CoA(4-) + Water  (cytosol)
   Genes: SEEE0436_RS28085
   MetaNetX MNXR1863

66. 3-hydroxyacyl-CoA dehydrogenase (3-oxohexanoyl-CoA), EC 1.1.1.35
   3-Oxohexanoyl-CoA + proton + Nicotinamide adenine dinucleotide - reduced <=> (S)-3-Hydroxyhexanoyl-CoA + Nicotinamide adenine dinucleotide  (cytosol)
   Genes: (SEEE0436_RS28085 and unknown gene) or SEEE0436_RS28085
   MetaNetX MNXR2901

67. 3-hydroxyacyl-CoA dehydrogenase (3-oxooctanoyl-CoA), EC 1.1.1.35
   3-Oxooctanoyl-CoA + proton + Nicotinamide adenine dinucleotide - reduced <=> (S)-3-Hydroxyoctanoyl-CoA + Nicotinamide adenine dinucleotide  (cytosol)
   Genes: (unknown gene and SEEE0436_RS28085) or SEEE0436_RS28085
   MetaNetX MNXR2902

68. 3-hydroxyacyl-CoA dehydratase (3-hydroxyoctanoyl-CoA), EC 4.2.1.17
   (S)-3-Hydroxyoctanoyl-CoA <=> Water + trans-Oct-2-enoyl-CoA  (cytosol)
   Genes: SEEE0436_RS28085
   MetaNetX MNXR1867

69. 3-hydroxyacyl-CoA dehydrogenase (3-oxodecanoyl-CoA), EC 1.1.1.35
   3-Oxodecanoyl-CoA + proton + Nicotinamide adenine dinucleotide - reduced <=> (S)-3-Hydroxydecanoyl-CoA + Nicotinamide adenine dinucleotide  (cytosol)
   Genes: (unknown gene and SEEE0436_RS28085) or SEEE0436_RS28085
   MetaNetX MNXR2903

70. 3-hydroxyacyl-CoA dehydratase (3-hydroxydecanoyl-CoA), EC 4.2.1.17
   (S)-3-Hydroxydecanoyl-CoA <=> trans-Dec-2-enoyl-CoA + Water  (cytosol)
   Genes: SEEE0436_RS28085
   MetaNetX MNXR1868

71. 3-hydroxyacyl-CoA dehydrogenase (3-oxododecanoyl-CoA), EC 1.1.1.35
   3-Oxododecanoyl-CoA + proton + Nicotinamide adenine dinucleotide - reduced <=> (S)-3-Hydroxydodecanoyl-CoA + Nicotinamide adenine dinucleotide  (cytosol)
   Genes: (unknown gene and SEEE0436_RS28085) or SEEE0436_RS28085
   MetaNetX MNXR2904

72. 3-hydroxyacyl-CoA dehydratase (3-hydroxydodecanoyl-CoA), EC 4.2.1.17
   (S)-3-Hydroxydodecanoyl-CoA <=> trans-Dodec-2-enoyl-CoA + Water  (cytosol)
   Genes: SEEE0436_RS28085
   MetaNetX MNXR1869

73. 3-hydroxyacyl-CoA dehydrogenase (3-oxotetradecanoyl-CoA), EC 1.1.1.35
   3-Oxotetradecanoyl-CoA + proton + Nicotinamide adenine dinucleotide - reduced <=> (S)-3-Hydroxytetradecanoyl-CoA + Nicotinamide adenine dinucleotide  (cytosol)
   Genes: (SEEE0436_RS28085 and unknown gene) or SEEE0436_RS28085
   MetaNetX MNXR2905

74. 3-hydroxyacyl-CoA dehydratase (3-hydroxytetradecanoyl-CoA), EC 4.2.1.17
   (S)-3-Hydroxytetradecanoyl-CoA <=> Water + trans-Tetradec-2-enoyl-CoA  (cytosol)
   Genes: SEEE0436_RS28085
   MetaNetX MNXR1870

75. 3-hydroxyacyl-CoA dehydrogenase (3-oxohexadecanoyl-CoA), EC 1.1.1.35
   3-oxopalmitoyl-CoA(4-) + proton + Nicotinamide adenine dinucleotide - reduced <=> (S)-3-Hydroxyhexadecanoyl-CoA + Nicotinamide adenine dinucleotide  (cytosol)
   Genes: (unknown gene and SEEE0436_RS28085) or SEEE0436_RS28085
   MetaNetX MNXR2906

76. 3-hydroxyacyl-CoA dehydratase (3-hydroxyhexadecanoyl-CoA), EC 4.2.1.17
   (S)-3-Hydroxyhexadecanoyl-CoA <=> Water + trans-Hexadec-2-enoyl-CoA  (cytosol)
   Genes: SEEE0436_RS28085
   MetaNetX MNXR1871

77. 3-hydroxyadipyl-CoA dehydrogenase (NADH), EC 1.1.1.35
   (3S)-3-Hydroxyadipyl-CoA + Nicotinamide adenine dinucleotide => proton + Nicotinamide adenine dinucleotide - reduced + 3-Oxoadipyl-CoA  (cytosol)
   Genes: (SEEE0436_RS28085 and unknown gene) or SEEE0436_RS28085
   MetaNetX MNXR60328

78. beta-ketoacyl-ACP synthase, EC 2.3.1.41
   Acetyl-ACP + proton + Malonyl-[acyl-carrier protein] => acyl carrier protein + Acetoacetyl-ACP + Carbon dioxide  (cytosol)
   Genes: (SEEE0436_RS38920 and unknown gene) or SEEE0436_RS28765
   MetaNetX MNXR83172

79. 3-oxoacyl-[acyl-carrier-protein] reductase (n-C4:0), EC 1.1.1.100
   Acetoacetyl-ACP + proton + Nicotinamide adenine dinucleotide phosphate - reduced <=> (3R)-3-Hydroxyacyl-[acyl-carrier protein] + Nicotinamide adenine dinucleotide phosphate  (cytosol)
   MetaNetX MNXR74285

80. 3-hydroxyacyl-[acyl-carrier-protein] dehydratase (n-C4:0), EC 4.2.1.59
   (3R)-3-Hydroxyacyl-[acyl-carrier protein] => But-2-enoyl-[acyl-carrier protein] + Water  (cytosol)
   MetaNetX MNXR71008

81. enoyl-[acyl-carrier-protein] reductase (NADH) (n-C4:0), EC 1.3.1.9
   But-2-enoyl-[acyl-carrier protein] + proton + Nicotinamide adenine dinucleotide - reduced => Butyryl-ACP (n-C4:0ACP) + Nicotinamide adenine dinucleotide  (cytosol)
   Genes: SEEE0436_RS43805

82. 3-oxoacyl-[acyl-carrier-protein] synthase (n-C6:0), EC 2.3.1.41
   Butyryl-ACP (n-C4:0ACP) + proton + Malonyl-[acyl-carrier protein] => 3-Oxohexanoyl-[acyl-carrier protein] + acyl carrier protein + Carbon dioxide  (cytosol)
   Genes: (SEEE0436_RS38920 and unknown gene) or SEEE0436_RS28765
   MetaNetX MNXR81385

83. 3-oxoacyl-[acyl-carrier-protein] reductase (n-C6:0), EC 1.1.1.100
   3-Oxohexanoyl-[acyl-carrier protein] + proton + Nicotinamide adenine dinucleotide phosphate - reduced <=> (R)-3-Hydroxyhexanoyl-[acyl-carrier protein] + Nicotinamide adenine dinucleotide phosphate  (cytosol)
   MetaNetX MNXR68190

84. 3-hydroxyacyl-[acyl-carrier-protein] dehydratase (n-C6:0), EC 4.2.1.59
   (R)-3-Hydroxyhexanoyl-[acyl-carrier protein] => Water + trans-Hex-2-enoyl-[acyl-carrier protein]  (cytosol)
   MetaNetX MNXR68177

85. enoyl-[acyl-carrier-protein] reductase (NADH) (n-C6:0), EC 1.3.1.9
   proton + Nicotinamide adenine dinucleotide - reduced + trans-Hex-2-enoyl-[acyl-carrier protein] => Hexanoyl-ACP (n-C6:0ACP) + Nicotinamide adenine dinucleotide  (cytosol)
   Genes: SEEE0436_RS43805
   MetaNetX MNXR68780

86. 3-oxoacyl-[acyl-carrier-protein] synthase (n-C8:0), EC 2.3.1.41
   proton + Hexanoyl-ACP (n-C6:0ACP) + Malonyl-[acyl-carrier protein] => 3-Oxooctanoyl-[acyl-carrier protein] + acyl carrier protein + Carbon dioxide  (cytosol)
   Genes: (unknown gene and SEEE0436_RS38920) or SEEE0436_RS28765
   MetaNetX MNXR81386

87. 3-oxoacyl-[acyl-carrier-protein] reductase (n-C8:0), EC 1.1.1.100
   3-Oxooctanoyl-[acyl-carrier protein] + proton + Nicotinamide adenine dinucleotide phosphate - reduced <=> (R)-3-Hydroxyoctanoyl-[acyl-carrier protein] + Nicotinamide adenine dinucleotide phosphate  (cytosol)
   MetaNetX MNXR68191

88. 3-hydroxyacyl-[acyl-carrier-protein] dehydratase (n-C8:0), EC 4.2.1.59
   (R)-3-Hydroxyoctanoyl-[acyl-carrier protein] => Water + trans-Oct-2-enoyl-[acyl-carrier protein]  (cytosol)
   MetaNetX MNXR68178

89. enoyl-[acyl-carrier-protein] reductase (NADH) (n-C8:0), EC 1.3.1.9
   proton + Nicotinamide adenine dinucleotide - reduced + trans-Oct-2-enoyl-[acyl-carrier protein] => Nicotinamide adenine dinucleotide + Octanoyl-ACP (n-C8:0ACP)  (cytosol)
   Genes: SEEE0436_RS43805
   MetaNetX MNXR68782

90. 3-oxoacyl-[acyl-carrier-protein] synthase (n-C10:0), EC 2.3.1.41
   proton + Malonyl-[acyl-carrier protein] + Octanoyl-ACP (n-C8:0ACP) => 3-Oxodecanoyl-[acyl-carrier protein] + acyl carrier protein + Carbon dioxide  (cytosol)
   Genes: (SEEE0436_RS38920 and unknown gene) or SEEE0436_RS28765
   MetaNetX MNXR81380

91. 3-oxoacyl-[acyl-carrier-protein] reductase (n-C10:0), EC 1.1.1.100
   3-Oxodecanoyl-[acyl-carrier protein] + proton + Nicotinamide adenine dinucleotide phosphate - reduced <=> (R)-3-Hydroxydecanoyl-[acyl-carrier protein] + Nicotinamide adenine dinucleotide phosphate  (cytosol)
   MetaNetX MNXR68183

92. 3-hydroxyacyl-[acyl-carrier-protein] dehydratase (n-C10:0), EC 4.2.1.59
   (R)-3-Hydroxydecanoyl-[acyl-carrier protein] => Water + trans-Dec-2-enoyl-[acyl-carrier protein]  (cytosol)
   MetaNetX MNXR68167

93. enoyl-[acyl-carrier-protein] reductase (NADH) (n-C10:0), EC 1.3.1.9
   proton + Nicotinamide adenine dinucleotide - reduced + trans-Dec-2-enoyl-[acyl-carrier protein] => Decanoyl-ACP (n-C10:0ACP) + Nicotinamide adenine dinucleotide  (cytosol)
   Genes: SEEE0436_RS43805
   MetaNetX MNXR68768

94. 3-oxoacyl-[acyl-carrier-protein] synthase (n-C12:0), EC 2.3.1.41
   Decanoyl-ACP (n-C10:0ACP) + proton + Malonyl-[acyl-carrier protein] => 3-Oxododecanoyl-[acyl-carrier protein] + acyl carrier protein + Carbon dioxide  (cytosol)
   Genes: (unknown gene and SEEE0436_RS38920) or SEEE0436_RS28765
   MetaNetX MNXR81381

95. 3-oxoacyl-[acyl-carrier-protein] reductase (n-C12:0), EC 1.1.1.100
   3-Oxododecanoyl-[acyl-carrier protein] + proton + Nicotinamide adenine dinucleotide phosphate - reduced <=> (R)-3-Hydroxydodecanoyl-[acyl-carrier protein] + Nicotinamide adenine dinucleotide phosphate  (cytosol)
   MetaNetX MNXR68184

96. 3-hydroxyacyl-[acyl-carrier-protein] dehydratase (n-C12:0), EC 4.2.1.59
   (R)-3-Hydroxydodecanoyl-[acyl-carrier protein] => Water + trans-Dodec-2-enoyl-[acyl-carrier protein]  (cytosol)
   MetaNetX MNXR68168

97. enoyl-[acyl-carrier-protein] reductase (NADH) (n-C12:0), EC 1.3.1.9
   proton + Nicotinamide adenine dinucleotide - reduced + trans-Dodec-2-enoyl-[acyl-carrier protein] => Dodecanoyl-ACP (n-C12:0ACP) + Nicotinamide adenine dinucleotide  (cytosol)
   Genes: SEEE0436_RS43805
   MetaNetX MNXR68770

98. 3-oxoacyl-[acyl-carrier-protein] synthase (n-C14:0), EC 2.3.1.41
   Dodecanoyl-ACP (n-C12:0ACP) + proton + Malonyl-[acyl-carrier protein] => 3-Oxotetradecanoyl-[acyl-carrier protein] + acyl carrier protein + Carbon dioxide  (cytosol)
   Genes: (SEEE0436_RS38920 and unknown gene) or SEEE0436_RS28765
   MetaNetX MNXR81382

99. 3-hydroxy-myristoyl-ACP synthesis, EC 2.3.1.41
   Dodecanoyl-ACP (n-C12:0ACP) + 2 proton + Malonyl-[acyl-carrier protein] + Nicotinamide adenine dinucleotide phosphate - reduced => (R)-3-Hydroxytetradecanoyl-[acyl-carrier protein] + acyl carrier protein + Carbon dioxide + Nicotinamide adenine dinucleotide phosphate  (cytosol)
   MetaNetX MNXR69295

100. 3-hydroxyacyl-[acyl-carrier-protein] dehydratase (n-C14:0), EC 4.2.1.59
   (R)-3-Hydroxytetradecanoyl-[acyl-carrier protein] => Water + trans-Tetradec-2-enoyl-[acyl-carrier protein]  (cytosol)
   MetaNetX MNXR68170

101. enoyl-[acyl-carrier-protein] reductase (NADH) (n-C14:0), EC 1.3.1.9
   proton + Nicotinamide adenine dinucleotide - reduced + trans-Tetradec-2-enoyl-[acyl-carrier protein] => Myristoyl-ACP (n-C14:0ACP) + Nicotinamide adenine dinucleotide  (cytosol)
   Genes: SEEE0436_RS43805
   MetaNetX MNXR68773

102. 3-oxoacyl-[acyl-carrier-protein] synthase (n-C16:0), EC 2.3.1.41
   proton + Malonyl-[acyl-carrier protein] + Myristoyl-ACP (n-C14:0ACP) => 3-Oxohexadecanoyl-[acyl-carrier protein] + acyl carrier protein + Carbon dioxide  (cytosol)
   Genes: (unknown gene and SEEE0436_RS38920) or SEEE0436_RS28765
   MetaNetX MNXR81383

103. 3-oxoacyl-[acyl-carrier-protein] reductase (n-C16:0), EC 1.1.1.100
   3-Oxohexadecanoyl-[acyl-carrier protein] + proton + Nicotinamide adenine dinucleotide phosphate - reduced <=> R-3-hydroxypalmitoyl-[acyl-carrier protein] + Nicotinamide adenine dinucleotide phosphate  (cytosol)
   MetaNetX MNXR68186

104. 3-hydroxyacyl-[acyl-carrier-protein] dehydratase (n-C16:0), EC 4.2.1.59
   R-3-hydroxypalmitoyl-[acyl-carrier protein] => Water + trans-Hexadec-2-enoyl-[acyl-carrier protein]  (cytosol)
   MetaNetX MNXR68172

105. enoyl-[acyl-carrier-protein] reductase (NADH) (n-C16:0), EC 1.3.1.9
   proton + Nicotinamide adenine dinucleotide - reduced + trans-Hexadec-2-enoyl-[acyl-carrier protein] => Nicotinamide adenine dinucleotide + Palmitoyl-ACP (n-C16:0ACP)  (cytosol)
   Genes: SEEE0436_RS43805
   MetaNetX MNXR74372

106. 3-oxoacyl-[acyl-carrier-protein] synthase (n-C18:0), EC 2.3.1.41
   proton + Malonyl-[acyl-carrier protein] + Palmitoyl-ACP (n-C16:0ACP) => 3-Oxooctadecanoyl-[acyl-carrier protein] + acyl carrier protein + Carbon dioxide  (cytosol)
   Genes: unknown gene and SEEE0436_RS38920
   MetaNetX MNXR79893

107. 3-oxoacyl-[acyl-carrier-protein] reductase (n-C18:0), EC 1.1.1.100
   3-Oxooctadecanoyl-[acyl-carrier protein] + proton + Nicotinamide adenine dinucleotide phosphate - reduced <=> (R)-3-Hydroxyoctadecanoyl-[acyl-carrier protein] + Nicotinamide adenine dinucleotide phosphate  (cytosol)
   MetaNetX MNXR27735

108. 3-hydroxyacyl-[acyl-carrier-protein] dehydratase (n-C18:0), EC 4.2.1.59
   (R)-3-Hydroxyoctadecanoyl-[acyl-carrier protein] => Water + trans-octadec-2-enoyl-[acyl-carrier protein]  (cytosol)
   MetaNetX MNXR27736

109. enoyl-[acyl-carrier-protein] reductase (NADH) (n-C18:0), EC 1.3.1.9
   proton + Nicotinamide adenine dinucleotide - reduced + trans-octadec-2-enoyl-[acyl-carrier protein] => Nicotinamide adenine dinucleotide + Octadecanoyl-ACP (n-C18:0ACP)  (cytosol)
   Genes: SEEE0436_RS43805
   MetaNetX MNXR27738

110. Palmitoyl Coenzyme A Hydrolase
   docosanoylcoa + Water <=> Coenzyme A + Behenic acid + proton  (cytosol)
   Genes: SEEE0436_RS41515 or WP_000425484.1
   MetaNetX MNXR103463

111. Palmitoyl Coenzyme A Hydrolase, EC 3.1.2.2
   Water + tetracosanoyl-CoA (n-C24:0CoA) <=> Coenzyme A + proton + lignocerate  (cytosol)
   Genes: SEEE0436_RS41515 or WP_000425484.1

112. RE3237
   Water + nervonyl coenzyme A <=> Coenzyme A + proton + nervonate  (cytosol)
   Genes: WP_000425484.1 or SEEE0436_RS41515
   MetaNetX MNXR103843

113. RE3238
   11-cis-eicosenoyl-CoA + Water <=> Eicosenoic acid + Coenzyme A + proton  (cytosol)
   Genes: WP_000425484.1 or SEEE0436_RS41515
   MetaNetX MNXR103844

114. RE3239
   cis-13-docosenoyl-CoA + Water <=> Coenzyme A + docosenoic acid (C22:1) + proton  (cytosol)
   Genes: SEEE0436_RS41515 or WP_000425484.1
   MetaNetX MNXR103845